AGORA2 Moraxella catarrhalis 103P14B1: Terpenoid backbone biosynthesis
Organism: Moraxella catarrhalis 103P14B1
19 reactions and 16 genes.
Reactions are grouped by the subsystem they have in other AGORA2 strains.

1. 1-deoxy-D-xylulose 5-phosphate synthase, EC 4.1.3.37
   Glyceraldehyde 3-phosphate + H+ + Pyruvate → CO2 + 1-deoxy-D-xylulose 5-phosphate  (cytoplasm)
   Genes: 857579.3.1547.peg or 857579.3.1548.peg
   MetaNetX MNXR55306

2. 1-deoxy-D-xylulose reductoisomerase, reversible, EC 1.1.1.267
   1-deoxy-D-xylulose 5-phosphate + H+ + NADPH ⇌ 2-C-methyl-D-erythritol 4-phosphate + NADP+  (cytoplasm)
   Genes: E9K_RS00470 or dxr [WP_003659218.1]
   MetaNetX MNXR1818

3. 2-C-methyl-D-erythritol 4-phosphate cytidylyltransferase, EC 2.7.7.60
   2-C-methyl-D-erythritol 4-phosphate + CTP + H+ → 4-(cytidine 5-diphospho)-2-C-methyl-D-erythritol + Diphosphate  (cytoplasm)
   Genes: E9K_RS06600 or WP_003657534.1
   MetaNetX MNXR69431

4. 4-(cytidine 5-diphospho)-2-C-methyl-D-erythritol kinase, EC 2.7.1.148
   4-(cytidine 5-diphospho)-2-C-methyl-D-erythritol + ATP → 2-phospho-4-(cytidine 5-diphospho)-2-C-methyl-D-erythritol + ADP + H+  (cytoplasm)
   Genes: E9K_RS05785
   MetaNetX MNXR1102

5. 2-C-methyl-D-erythritol 2,4-cyclodiphosphate synthase, EC 4.6.1.12
   2-phospho-4-(cytidine 5-diphospho)-2-C-methyl-D-erythritol → 2-C-methyl-D-erythritol 2,4-cyclodiphosphate + CMP  (cytoplasm)
   Genes: WP_036344357.1 or E9K_RS00260
   MetaNetX MNXR3474

6. 2C-methyl-D-erythritol 2,4 cyclodiphosphate dehydratase, EC 1.17.7.1
   2-C-methyl-D-erythritol 2,4-cyclodiphosphate + NADH → 1-hydroxy-2-methyl-2-(E)-butenyl 4-diphosphate + H2O + NAD+  (cytoplasm)
   Genes: E9K_RS08315
   MetaNetX MNXR55700

7. 1-hydroxy-2-methyl-2-(E)-butenyl 4-diphosphate reductase (dmpp), EC 1.17.1.2
   1-hydroxy-2-methyl-2-(E)-butenyl 4-diphosphate + H+ + NADH → Dimethylallyl diphosphate + H2O + NAD+  (cytoplasm)
   Genes: WP_003658904.1 or E9K_RS08940
   MetaNetX MNXR68731

8. Dimethylallyl-diphosphate:aspulvinone-E dimethylallyltransferase
   Aspulvinone E + 2 Dimethylallyl diphosphate ⇌ Aspulvinone H + 2 Diphosphate  (cytoplasm)
   Genes: E9K_RS06495

9. 4-hydroxy-3-methylbut-2-enyl diphosphate reductase (NADP), reversible, EC 1.17.1.2
   1-hydroxy-2-methyl-2-(E)-butenyl 4-diphosphate + H+ + NADPH ⇌ Dimethylallyl diphosphate + H2O + NADP+  (cytoplasm)
   Genes: E9K_RS08940 or WP_003658904.1
   MetaNetX MNXR71767

10. dimethylallyl-diphosphate:leachianone-G 2-dimethylallyltransferase
   Dimethylallyl diphosphate + Leachianone G ⇌ Diphosphate + Sophoraflavanone G  (cytoplasm)
   Genes: E9K_RS02790

11. 1-hydroxy-2-methyl-2-(E)-butenyl 4-diphosphate reductase (ipdp), EC 1.17.1.2
   1-hydroxy-2-methyl-2-(E)-butenyl 4-diphosphate + H+ + NADH → H2O + Isopentenyl diphosphate + NAD+  (cytoplasm)
   Genes: WP_003658904.1 or E9K_RS08940
   MetaNetX MNXR55660

12. geranylgeranyltranstransferase, EC 2.5.1.81
   2-trans,6-trans,10-trans-geranylgeranyl diphosphate(3-) + Isopentenyl diphosphate → all-trans-Pentaprenyl diphosphate + Diphosphate  (cytoplasm)
   Genes: DQN50_RS05550 [WP_003660152.1]
   MetaNetX MNXR71442

13. trans-pentaprenyltranstransferase, EC 2.5.1.90
   Isopentenyl diphosphate + all-trans-Pentaprenyl diphosphate → all-trans-Hexaprenyl diphosphate + Diphosphate  (cytoplasm)
   Genes: DQN50_RS05550 [WP_003660152.1]
   MetaNetX MNXR74519

14. trans-hexaprenyltranstransferase, EC 2.5.1.30
   all-trans-Hexaprenyl diphosphate + Isopentenyl diphosphate → all-trans-Heptaprenyl diphosphate + Diphosphate  (cytoplasm)
   Genes: DQN50_RS05550 [WP_003660152.1]
   MetaNetX MNXR69238

15. all-trans-Heptaprenyltransferase, EC 2.5.1.90
   all-trans-Heptaprenyl diphosphate + Isopentenyl diphosphate → all-trans-Octaprenyl diphosphate + Diphosphate  (cytoplasm)
   Genes: DQN50_RS05550 [WP_003660152.1]
   MetaNetX MNXR74518

16. All-trans-Octaprenyltransferase
   Isopentenyl diphosphate + all-trans-Octaprenyl diphosphate → all-trans-Nonaprenyl diphosphate; solanesyl diphosphate + Diphosphate  (cytoplasm)
   Genes: DQN50_RS05550 [WP_003660152.1]
   MetaNetX MNXR75035

17. solanesyl-diphosphate:4-hydroxybenzoate nonaprenyltransferase
   4-hydroxybenzoate + all-trans-Nonaprenyl diphosphate; solanesyl diphosphate ⇌ Nonaprenyl-4-hydroxybenzoate + Diphosphate  (cytoplasm)
   Genes: E9K_RS06495

18. isopentenyl-diphosphateNAD(P)+ oxidoreductase, EC 1.17.1.2
   1-hydroxy-2-methyl-2-(E)-butenyl 4-diphosphate + H+ + NADPH → H2O + Isopentenyl diphosphate + NADP+  (cytoplasm)
   Genes: WP_003658904.1 or E9K_RS08940
   MetaNetX MNXR57060

19. S-prenyl-L-cysteine:oxygen oxidoreductase
   H2O + O2 + Prenyl-L-cysteine → L-cysteine + Hydrogen peroxide + Prenal  (cytoplasm)
   Genes: msrA [WP_003656334.1]